Cardiolipin Biosynthesis CL(22:6(4Z,7Z,10Z,13Z,16Z,19Z)/16:1(9Z)/22:6(4Z,7Z,10Z,13Z,16Z,19Z)/22:5(7Z,10Z,13Z,16Z,19Z)) (SMP0072591, PW073607)

Organism: Mus musculus
Category: Metabolic

Summary:
Cardiolipin (CL) is an important component of the inner mitochondrial membrane where it constitutes about 20% of the total lipid composition. It is essential for the optimal function of numerous enzymes that are involved in mitochondrial energy metabolism (Wikipedia). Cardiolipin biosynthesis occurs mainly in the mitochondria, but there also exists an alternative synthesis route for CDP-diacylglycerol that takes place in the endoplasmic reticulum. This second route may supplement this pathway. All membrane-localized enzymes are coloured dark green in the image. First, dihydroxyacetone phosphate (or glycerone phosphate) from glycolysis is used by the cytosolic enzyme glycerol-3-phosphate dehydrogenase [NAD(+)] to synthesize sn-glycerol 3-phosphate. Second, the mitochondrial outer membrane enzyme glycerol-3-phosphate acyltransferase esterifies an acyl-group to the sn-1 position of sn-glycerol 3-phosphate to form 1-acyl-sn-glycerol 3-phosphate (lysophosphatidic acid or LPA). Third, the enzyme 1-acyl-sn-glycerol-3-phosphate acyltransferase converts LPA into phosphatidic acid (PA or 1,2-diacyl-sn-glycerol 3-phosphate) by esterifying an acyl-group to the sn-2 position of the glycerol backbone. PA is then transferred to the inner mitochondrial membrane to continue cardiolipin synthesis. Fourth, magnesium-dependent phosphatidate cytidylyltransferase catalyzes the conversion of PA into CDP-diacylglycerol. Fifth, CDP-diacylglycerol--glycerol-3-phosphate 3-phosphatidyltransferase synthesizes phosphatidylglycerophosphate (PGP). Sixth, phosphatidylglycerophosphatase and protein-tyrosine phosphatase dephosphorylates PGP to form phosphatidylglycerol (PG). Last, cardiolipin synthase catalyzes the synthesis of cardiolipin by transferring a phosphatidyl group from a second CDP-diacylglycerol to PG. It requires a divalent metal cation cofactor.

Proteins:
Glycerol-3-phosphate acyltransferase 1, mitochondrial (Gpam, Q61586); Phosphatidylglycerophosphatase and protein-tyrosine phosphatase 1 (Ptpmt1, Q66GT5); CDP-diacylglycerol--glycerol-3-phosphate 3-phosphatidyltransferase, mitochondrial (Pgs1, Q8BHF7); Phosphatidate cytidylyltransferase 2 (Cds2, Q99L43); 1-acyl-sn-glycerol-3-phosphate acyltransferase epsilon (Agpat5, Q9D1E8); Cardiolipin synthase (CMP-forming) (Crls1, Q80ZM8); Glycerol-3-phosphate dehydrogenase [NAD(+)], cytoplasmic (Gpd1, P13707)

Metabolites:
CDP-DG(22:6(4Z,7Z,10Z,13Z,16Z,19Z)/16:1(9Z)); CDP-DG(22:6(4Z,7Z,10Z,13Z,16Z,19Z)/22:5(7Z,10Z,13Z,16Z,19Z)); CL(22:6(4Z,7Z,10Z,13Z,16Z,19Z)/16:1(9Z)/22:6(4Z,7Z,10Z,13Z,16Z,19Z)/22:5(7Z,10Z,13Z,16Z,19Z)); Coenzyme A; Cytidine monophosphate; Cytidine triphosphate; Dihydroxyacetone phosphate; Docosahexaenoyl-CoA; Glycerol 3-phosphate; Hydrogen Ion; LPA(22:6(4Z,7Z,10Z,13Z,16Z,19Z)/0:0); NAD; NADH; PA(22:6(4Z,7Z,10Z,13Z,16Z,19Z)/16:1(9Z)); PG(22:6(4Z,7Z,10Z,13Z,16Z,19Z)/16:1(9Z)); PGP(22:6(4Z,7Z,10Z,13Z,16Z,19Z)/16:1(9Z)); Palmitoleyl-CoA; Phosphate; Pyrophosphate; Water

Reactions:
1. NADH + Dihydroxyacetone phosphate + Hydrogen Ion => NAD + Glycerol 3-phosphate; catalysed by Glycerol-3-phosphate dehydrogenase [NAD(+)], cytoplasmic (Gpd1)
2. Docosahexaenoyl-CoA + Glycerol 3-phosphate => Coenzyme A + LPA(22:6(4Z,7Z,10Z,13Z,16Z,19Z)/0:0); catalysed by Glycerol-3-phosphate acyltransferase 1, mitochondrial (Gpam)
3. LPA(22:6(4Z,7Z,10Z,13Z,16Z,19Z)/0:0) + Palmitoleyl-CoA => Coenzyme A + PA(22:6(4Z,7Z,10Z,13Z,16Z,19Z)/16:1(9Z)); catalysed by 1-acyl-sn-glycerol-3-phosphate acyltransferase epsilon (Agpat5)
4. Transport: PA(22:6(4Z,7Z,10Z,13Z,16Z,19Z)/16:1(9Z)) [Mitochondrial Outer Membrane] => PA(22:6(4Z,7Z,10Z,13Z,16Z,19Z)/16:1(9Z)) [Mitochondrial Inner Membrane]
5. Cytidine triphosphate + PA(22:6(4Z,7Z,10Z,13Z,16Z,19Z)/16:1(9Z)) => Pyrophosphate + CDP-DG(22:6(4Z,7Z,10Z,13Z,16Z,19Z)/16:1(9Z)); catalysed by Phosphatidate cytidylyltransferase 2 (Cds2); EC 2.7.7.41
6. Glycerol 3-phosphate + CDP-DG(22:6(4Z,7Z,10Z,13Z,16Z,19Z)/16:1(9Z)) => Cytidine monophosphate + PGP(22:6(4Z,7Z,10Z,13Z,16Z,19Z)/16:1(9Z)); catalysed by CDP-diacylglycerol--glycerol-3-phosphate 3-phosphatidyltransferase, mitochondrial (Pgs1); EC 2.7.8.5
7. PGP(22:6(4Z,7Z,10Z,13Z,16Z,19Z)/16:1(9Z)) + Water => PG(22:6(4Z,7Z,10Z,13Z,16Z,19Z)/16:1(9Z)) + Phosphate; catalysed by Phosphatidylglycerophosphatase and protein-tyrosine phosphatase 1 (Ptpmt1)
8. PG(22:6(4Z,7Z,10Z,13Z,16Z,19Z)/16:1(9Z)) + CDP-DG(22:6(4Z,7Z,10Z,13Z,16Z,19Z)/22:5(7Z,10Z,13Z,16Z,19Z)) => Cytidine monophosphate + CL(22:6(4Z,7Z,10Z,13Z,16Z,19Z)/16:1(9Z)/22:6(4Z,7Z,10Z,13Z,16Z,19Z)/22:5(7Z,10Z,13Z,16Z,19Z)); catalysed by Cardiolipin synthase (CMP-forming) (Crls1)

Linked pathways:
Glycolysis via Dihydroxyacetone phosphate